bin35.mdl (vicru93/Community-scale-metabolic-modelling-in-AD): Transport, Mitochondrial
Organism: an organism or community that the file does not name
3 reactions and 2 genes.
The model file names no subsystems; reactions are grouped by the subsystem or pathway that their identifiers have in BiGG, VMH, KEGG or MetaCyc, so a group may be only a fragment of its pathway.

reaction | equation | compartment | EC | gene rule | PMID
iron (II) transport via diffusion (extracellular to periplasm) | Fe2+ [cytosol] <=> Fe2+ [extracellular space] | several | - | bin35.fa_assembly.RAST.CDS.667 and bin35.fa_assembly.RAST.CDS.667_mRNA | -
acetaldehyde transport via diffusion (extracellular to periplasm) | Acetaldehyde [cytosol] <=> Acetaldehyde [extracellular space] | several | - | - | -
L-tryptophan transport in via proton symport | L-Tryptophan [extracellular space] + H+ [extracellular space] => L-Tryptophan [cytosol] + H+ [cytosol] | several | 2.A.3.1.- | - | -

Genes: bin35.fa_assembly.RAST.CDS.667, bin35.fa_assembly.RAST.CDS.667_mRNA